Thiamine metabolism in Coprobacter fastidiosus (metagenomic species pangenome msp_0139)
Subsystem of Gut microbiome atlas model msp_0139, a genome-scale metabolic model of Coprobacter fastidiosus (metagenomic species pangenome msp_0139). It holds 11 reactions.
The model file names no subsystems; reactions are grouped by the subsystem or pathway that their identifiers have in BiGG, VMH, KEGG or MetaCyc, so a group may be only a fragment of its pathway.

1. ATP:4-amino-5-hydroxymethyl-2-methylpyrimidine 5-phosphotransferase, EC 2.7.1.49
   ATP + Toxopyrimidine → ADP + 4-Amino-5-phosphomethyl-2-methylpyrimidine  (cytosol)

2. ATP:4-amino-2-methyl-5-phosphomethylpyrimidine phosphotransferase, EC 2.7.4.7
   ATP + 4-Amino-5-phosphomethyl-2-methylpyrimidine ⇌ ADP + 4-Amino-2-methyl-5-diphosphomethylpyrimidine  (cytosol)

3. 2-Methyl-4-amino-5-hydroxymethylpyrimidine-diphosphate:4-methyl-5-, EC 2.5.1.3
   H+ + 4-Methyl-5--2-phosphoethyl-thiazole + 4-Amino-2-methyl-5-diphosphomethylpyrimidine ⇌ PPi + Thiamine phosphate  (cytosol)

4. ATP:thiamin-phosphate phosphotransferase, EC 2.7.4.16
   ATP + Thiamine phosphate ⇌ ADP + TPP  (cytosol)

5. Thiamin diphosphate phosphohydrolase, EC 3.6.1.15
   H2O + TPP → Phosphate + H+ + Thiamine phosphate  (cytosol)

6. thiamin phosphatase, extracellular, EC 3.1.3.-, 3.1.3.2
   H2O + Thiamine phosphate → Phosphate + H+ + Thiamin  (cytosol)

7. ATP:thiamin pyrophosphotransferase, EC 2.7.6.2
   ATP + Thiamin → AMP + TPP  (cytosol)

8. ATP:thiamin pyrophosphotransferase, EC 2.7.4.15, 2.7.6.2
   ATP + TPP ⇌ ADP + Thiamin triphosphate  (cytosol)

9. ATP:4-methyl-5-(2-hydroxyethyl)-thiazole 2-phosphotransferase, EC 2.7.1.50
   ATP + 4-Methyl-5--2-hydroxyethyl-thiazole → ADP + 4-Methyl-5--2-phosphoethyl-thiazole  (cytosol)

10. 1-Deoxy-D-xylulose-5-phosphate pyruvate-lyase (carboxylating), EC 2.2.1.7
   Pyruvate + H+ + Glyceraldehyde3-phosphate → CO2 + 1-deoxy-D-xylulose5-phosphate  (cytosol)

11. L-cysteine:[ThiI] sulfurtransferase, EC 2.8.1.7
   L-Cysteine + C15811 ⇌ L-Alanine + C15812  (cytosol)